AGORA2 Campylobacter jejuni jejuni M1: Cholesterol metabolism
Organism: Campylobacter jejuni jejuni M1
4 reactions and 3 genes.

1. Dimethylallyltranstransferase (DMATT), EC 2.5.1.1
   Dimethylallyl diphosphate + Isopentenyl diphosphate => Geranyl diphosphate + Diphosphate  (cytosol)
   Genes: (645464.7.peg.1569 or 645464.7.peg.509) and (645464.7.peg.1569 or 645464.7.peg.509) and (645464.7.peg.1569 or 645464.7.peg.509) and (645464.7.peg.1569 or 645464.7.peg.509)

2. Geranyltranstransferase (GRTT), EC 2.5.1.10
   Geranyl diphosphate + Isopentenyl diphosphate => Farnesyl diphosphate + Diphosphate  (cytosol)
   Genes: (645464.7.peg.1569 or 645464.7.peg.509) and (645464.7.peg.1569 or 645464.7.peg.509) and (645464.7.peg.1569 or 645464.7.peg.509) and (645464.7.peg.1569 or 645464.7.peg.509)

3. Farnesyltranstransferase (FRTT), EC 2.5.1.29
   Farnesyl diphosphate + Isopentenyl diphosphate => 2-trans,6-trans,10-trans-geranylgeranyl diphosphate(3-) + Diphosphate  (cytosol)
   Genes: (645464.7.peg.1569 or 645464.7.peg.509) or (645464.7.peg.1569 or 645464.7.peg.509)

4. Farnesyltranstransferase (Trans, Trans, Cis-Geranylgeranyl Diphosphate-Generating) (FT), EC 2.5.1.-
   Farnesyl diphosphate + Isopentenyl diphosphate => Diphosphate + trans,trans,cis-Geranylgeranyl diphosphate  (cytosol)
   Genes: 645464.7.peg.790

Genes: 645464.7.peg.1569, 645464.7.peg.509, 645464.7.peg.790